267747.3 (emmamglass/PATHGENN): Pyruvate metabolism
Organism: Cutibacterium acnes KPA171202
11 reactions and 17 genes.
The model file names no subsystems; reactions are grouped by the subsystem or pathway that their identifiers have in BiGG, VMH, KEGG or MetaCyc, so a group may be only a fragment of its pathway.
Gene identifiers with a prefix, such as carc:NY10_1788, appear to be sequence matches in KEGG and can belong to other species.

1. Glyoxalase Ii (rxn33079_c), EC 3.1.2.6
   (R)-S-Lactoylglutathione + H2O ⇌ GSH + D-Lactate + H+  (cytosol)
   Genes: carc:NY10_1788 or pac:PPA1168 or aeq:AEQU_1523

2. (R)-S-Lactoylglutathione methylglyoxal-lyase (isomerizing) (rxn38132_c), EC 4.4.1.5
   (R)-S-Lactoylglutathione ⇌ 2-Oxopropanal + GSH  (cytosol)
   Genes: cpro:CPRO_19370

3. D-Lactate Dehydrogenase (rxn34235_c), EC 1.1.1.28
   NAD + D-Lactate ⇌ NADH + Pyruvate + H+  (cytosol)
   Genes: cac:CA_C2691 or xor:XOC_0827 or panp:PSNIH2_07865

4. 'malic' enzyme (rxn37872_c), EC 1.1.1.38, 1.1.1.39
   L-Malate + NAD ⇌ Pyruvate + NADH + CO2  (cytosol)
   Genes: mmar:MODMU_0218 or pac:PPA0313 or pac:PPA0888

5. Ppdk (rxn20655_c), EC 2.7.9.1
   ATP + Phosphate + Pyruvate → PPi + AMP + Phosphoenolpyruvate + 2 H+  (cytosol)
   Genes: pac:PPA2048

6. NTP:pyruvate O2-phosphotransferase (rxn01667_c), EC 2.7.1.40
   NTP + Pyruvate ⇌ NDP + Phosphoenolpyruvate + H+  (cytosol)
   Genes: pac:PPA0769

7. Phosphoenolpyruvate Carboxykinase (Pyrophosphate) (rxn32303_c), EC 4.1.1.38
   PPi + Oxaloacetate ⇌ Phosphate + CO2 + Phosphoenolpyruvate  (cytosol)
   Genes: pac:PPA2334

8. Pyruvate:Ubiquinone Oxidoreductase (rxn02253_c), EC 1.2.5.1
   Ferricytochrome b1 + H2O + Pyruvate ⇌ Ferrocytochrome b1 + CO2 + Acetate + 2 H+  (cytosol)
   Genes: pac:PPA1468

9. ATP:acetate adenylyltransferase (rxn32413_c), EC 6.2.1.1
   ATP + Acetate → Acetyl adenylate + PPi  (cytosol)
   Genes: ahw:NCTC11636_00887 or paw:PAZ_c09470

10. Acetyl Adenylate:Coa Acetyltransferase (rxn33484_c), EC 6.2.1.1
   CoA + Acetyl adenylate ⇌ AMP + Acetyl-CoA + H+  (cytosol)
   Genes: ahw:NCTC11636_00887 or paw:PAZ_c09470

11. Acetyl-CoA hydrolase (rxn30335_c), EC 3.1.2.1
   H2O + Acetyl-CoA → CoA + Acetate + H+  (cytosol)
   Genes: rle:pRL90030